De Novo Triacylglycerol Biosynthesis TG(8:0/i-16:0/16:0) (PW147632)

Organism: Mus musculus
Category: Metabolic
Propagated by homology from PW038541

Description
A triglyceride (TG, triacylglycerol, TAG, or triacylglyceride) is an ester derived from glycerol and three fatty acids. Triglycerides are the main constituents of body fat in humans and other animals, as well as vegetable fat. They are also present in the blood to enable the bidirectional transference of adipose fat and blood glucose from the liver, and are a major component of human skin oils. (Wikipedia) De novo biosynthesis of triglycerides is also known as the phosphatidic acid pathway, and it is mainly associated with the liver and adipose tissue. All membrane-localized enzymes are coloured dark green in the image. First, dihydroxyacetone phosphate (or glycerone phosphate) from glycolysis is used by the cytosolic enzyme glycerol-3-phosphate dehydrogenase [NAD(+)] to synthesize sn-glycerol 3-phosphate. Second, the mitochondrial outer membrane enzyme glycerol-3-phosphate acyltransferase esterifies an acyl-group to the sn-1 position of sn-glycerol 3-phosphate to form 1-acyl-sn-glycerol 3-phosphate (lysophosphatidic acid or LPA). The next three steps are localized to the endoplasmic reticulum membrane. The enzyme 1-acyl-sn-glycerol-3-phosphate acyltransferase converts LPA into phosphatidic acid (1,2-diacyl-sn-glycerol 3-phosphate) by esterifying an acyl-group to the sn-2 position of the glycerol backbone. Next, magnesium-dependent phosphatidate phosphatase catalyzes the conversion of phosphatidic acid into diacylglycerol. Last, the enzyme diacylglycerol O-acyltransferase synthesizes triacylglycerol from diacylglycerol and a fatty acyl-CoA.

Reactions among these elements
1. Dihydroxyacetone phosphate + NADH => Glycerol 3-phosphate + NAD; enzyme: Glycerol-3-phosphate dehydrogenase [NAD(+)], cytoplasmic (Gpd1)
2. Octanoyl-CoA + Glycerol 3-phosphate => Coenzyme A + LysoPA(8:0/0:0); enzyme: Glycerol-3-phosphate acyltransferase (Gpam)
3. LysoPA(8:0/0:0) + Isohexadecanoyl-CoA => Coenzyme A + PA(8:0/i-16:0); enzyme: 1-Acyl-sn-glycerol-3-phosphate acyltransferase (Agpat2)
4. PA(8:0/i-16:0) + Water => DG(8:0/i-16:0/0:0) + Phosphate; enzyme: Phosphatidate phosphatase (Lpin1)

Proteins
Glycerol-3-phosphate dehydrogenase [NAD(+)], cytoplasmic (Gpd1, P13707)

Metabolites
Coenzyme A; DG(8:0/i-16:0/0:0); Dihydroxyacetone phosphate; Glycerol 3-phosphate; Hydrogen Ion; Isohexadecanoyl-CoA; LysoPA(8:0/0:0); NAD; NADH; Octanoyl-CoA; PA(8:0/i-16:0); Phosphate; TG(8:0/i-16:0/16:0); Water